Path2Models BMID000000140655: Stilbenoid, diarylheptanoid and gingerol biosynthesis
Organism: Synechococcus sp. (strain CC9311)
1 reaction and 2 genes.
The model assigns no subsystems; reactions are grouped by the KEGG pathway of their KEGG reaction, so a group may be only a fragment of its pathway. Arrows are two-way because the pipeline did not curate directions.

reaction | equation | compartment | EC | gene rule | PMID
R04257 | piceatannol <=> trans-resveratrol | intracellular | 1.14.-.- | sync_1457 or sync_2424 | -

Genes: sync_1457, sync_2424